651661.0 (lanl/friendlyNets): Pentose phosphate pathway
Organism: Dyadobacter psychrophilus
19 reactions and 29 genes.
The model file names no subsystems; reactions are grouped by the subsystem or pathway that their identifiers have in BiGG, VMH, KEGG or MetaCyc, so a group may be only a fragment of its pathway.

- beta-D-Glucose + NAD <-> Gluconolactone + NADH + H+ in the cytosol. beta-D-Glucose:NAD+ 1-oxoreductase (EC 1.1.1.118, 1.1.1.47), encoded by SKC05704.1.
- NADP + beta-D-Glucose <-> NADPH + H+ + Gluconolactone in the cytosol. beta-D-Glucose:NADP+ 1-oxoreductase (EC 1.1.1.119, 1.1.1.47), encoded by SKC05704.1.
- H2O + Gluconolactone -> H+ + GLCN in the cytosol. D-Glucono-1,5-lactone lactonohydrolase (EC 3.1.1.17), encoded by SKB95144.1 or SKB57769.1 or SKB44391.1.
- GLCN -> 2-keto-3-deoxygluconate + H2O in the cytosol. D-gluconate hydro-lyase (2-dehydro-3-deoxy-D-gluconate-forming) (EC 4.2.1.140, 4.2.1.39), encoded by SKB71653.1 or SKB83807.1.
- ATP + 2-keto-3-deoxygluconate -> ADP + H+ + 2-Keto-3-deoxy-6-phosphogluconate in the cytosol. ATP:2-dehydro-3-deoxy-D-gluconate 6-phosphotransferase (EC 2.7.1.178, 2.7.1.45), encoded by SKC15286.1.
- 2-Keto-3-deoxy-6-phosphogluconate <-> Pyruvate + Glyceraldehyde3-phosphate in the cytosol. 2-dehydro-3-deoxy-D-gluconate-6-phosphate D-glyceraldehyde-3-phosphate-lyase (EC 4.1.2.-, 4.1.2.14), encoded by SKB71709.1 or SKC15282.1.
- Glyceraldehyde3-phosphate + Sedoheptulose7-phosphate <-> D-fructose-6-phosphate + D-Erythrose4-phosphate in the cytosol. sedoheptulose-7-phosphate:D-glyceraldehyde-3-phosphate glyceronetransferase (EC 2.2.1.2), encoded by SKB54234.1.
- deoxyribose-5-phosphate <-> Acetaldehyde + Glyceraldehyde3-phosphate in the cytosol. 2-deoxy-D-ribose-5-phosphate acetaldehyde-lyase (D-glyceraldehyde-3-phosphate-forming) (EC 4.1.2.4), encoded by SKC17176.1.
- Glyceraldehyde3-phosphate + Sedoheptulose7-phosphate <-> ribose-5-phosphate + D-Xylulose5-phosphate in the cytosol. Sedoheptulose-7-phosphate:D-glyceraldehyde-3-phosphate glycolaldehyde transferase (EC 2.2.1.1), encoded by SKB53321.1 or SKC00939.1 or SKC04959.1 or SKB53355.1 or SKC00946.1 or SKC04966.1.
- ribose-5-phosphate <-> D-Ribulose5-phosphate in the cytosol. D-ribose-5-phosphate aldose-ketose-isomerase (EC 5.3.1.6), encoded by SKB56366.1 or SKB73922.1.
- D-Ribulose5-phosphate <-> D-Xylulose5-phosphate in the cytosol. D-Ribulose-5-phosphate 3-epimerase (EC 5.1.3.1), encoded by SKB53282.1.
- Phosphate + D-Xylulose5-phosphate -> H2O + Glyceraldehyde3-phosphate + Acetylphosphate in the cytosol. D-Xylulose 5-phosphate D-glyceraldehyde-3-phosphate-lyase (adding phosphate; acetyl-phosphate-forming) (EC 4.1.2.22, 4.1.2.9), encoded by SKB68526.1.
- Glyceraldehyde3-phosphate + Sedoheptulose7-phosphate -> D-Erythrose4-phosphate + 6-O-phosphonato-beta-D-fructofuranose in the cytosol. TRANSALDOL-RXN (EC 2.2.1.2), no gene assigned.
- ATP + ribose-5-phosphate <-> AMP + H+ + PRPP in the cytosol. ATP:D-ribose-5-phosphate diphosphotransferase (EC 2.7.6.1), encoded by SKC06603.1.
- ATP + GLCN -> ADP + H+ + 6-Phospho-D-gluconate in the cytosol. ATP:D-Gluconate 6-phosphotransferase (EC 2.7.1.12), encoded by SKB57235.1.
- NADP + 6-Phospho-D-gluconate -> NADPH + CO2 + D-Ribulose5-phosphate in the cytosol. 6-Phospho-D-gluconate:NADP+ 2-oxidoreductase (decarboxylating) (EC 1.1.1.351, 1.1.1.44), encoded by SKB52611.1.
- ATP + D-Ribose -> ADP + H+ + ribose-5-phosphate in the cytosol. ATP:D-ribose 5-phosphotransferase (EC 2.7.1.15), encoded by SKC16963.1 or SKB76085.1 or SKB92887.1.
- 6-phospho-D-glucono-1-5-lactone + H2O -> H+ + 6-Phospho-D-gluconate in the cytosol. 6-Phospho-D-glucono-1,5-lactone lactonohydrolase (EC 3.1.1.31), encoded by SKB99146.1 or SKB52595.1.
- ADP + H+ + deoxyribose-5-phosphate <-> ATP + Thyminose in the cytosol. Deoxyribokinase (EC 2.7.1.15), encoded by SKC16963.1 or SKB76085.1 or SKB92887.1.

Genes: SKB71653.1, SKB83807.1, SKC05704.1, SKB71709.1, SKC15282.1, SKB56366.1, SKB73922.1, SKC16963.1, SKB76085.1, SKB92887.1, SKC15286.1, SKB53282.1, SKB99146.1, SKB52595.1, SKB54234.1, SKC17176.1, SKC06603.1, SKB52611.1, SKB68526.1, SKB53321.1, SKC00939.1, SKC04959.1, SKB53355.1, SKC00946.1, SKC04966.1, SKB57235.1, SKB95144.1, SKB57769.1, SKB44391.1